One subsystem of HOT1A3_ProkkaAnnotation_nogap_model_SEED_model (wosnat/HOT1A3-model), a genome-scale metabolic model of an organism or community that the file does not name: 4 reactions and 6 genes.
The model file names no subsystems; reactions are grouped by the subsystem or pathway that their identifiers have in BiGG, VMH, KEGG or MetaCyc, so a group may be only a fragment of its pathway.

1. 3-hydroxy-5-methylhex-4-enoyl-CoA hydro-lyase, EC 4.2.1.-, 4.2.1.17
   H2O + (2E)-5-Methylhexa-2,4-dienoyl-CoA <-> 3-Hydroxy-5-methylhex-4-enoyl-CoA  (cytosol_0)
   Genes: ACZ81_RS14040 or ACZ81_RS08710

2. 3-methylcrotonyl-CoA:acetyl-CoA C-acyltransferase, EC 2.3.1.-, 2.3.1.16
   CoA + 5-Methyl-3-oxo-4-hexenoyl-CoA <-> Acetyl-CoA + H+ + Dimethylacryloyl-CoA  (cytosol_0)
   Genes: ACZ81_RS08655 or ACZ81_RS06155 or ACZ81_RS02645

3. 7-methyl-3-oxo-6-octenoyl-CoA:acetyl-CoA C-acyltransferase, EC 2.3.1.-, 2.3.1.16
   CoA + 7-Methyl-3-oxo-6-octenoyl-CoA <-> Acetyl-CoA + 5-Methylhex-4-enoyl-CoA  (cytosol_0)
   Genes: ACZ81_RS02645 or ACZ81_RS06155 or ACZ81_RS08655

4. 3 hydroxy 3 4 methylpent 3 en 1 ylglutaryl CoA acetate lyase 7 methyl 3 oxooct 6 enoyl CoA forming, EC 4.1.3.26, 4.1.3.4
   3-Hydroxy-3-(4-methylpent-3-en-1-yl)glutaryl-CoA <-> Acetate + 7-Methyl-3-oxo-6-octenoyl-CoA  (cytosol_0)
   Genes: ACZ81_RS08250

Genes: ACZ81_RS14040, ACZ81_RS08710, ACZ81_RS08655, ACZ81_RS06155, ACZ81_RS02645, ACZ81_RS08250

Subsystem: Geraniol degradation